One subsystem of GCA_013393365.1 (dienerlab/2026_strain_course), a genome-scale metabolic model of an organism or community that the file does not name: 4 reactions and 1 gene.

1. L-serine ammonia-lyase, EC 4.3.1.19
   L-Serine -> Pyruvate + NH3  (cytosol)
   Genes: AP022321_1_1480

2. L-Serine hydro-lyase (deaminating), EC 4.3.1.17
   L-Serine <-> H2O + Dehydroalanine  (cytosol)
   Genes: AP022321_1_1480

3. 2-Aminoacrylate aminohydrolase, EC 4.3.1.17
   H2O + Dehydroalanine -> Pyruvate + NH3  (cytosol)
   Genes: AP022321_1_1480

4. 2-iminopropanoate deaminase, EC 3.5.99.10
   H2O + 2-iminiopropanoate -> Pyruvate + NH3  (cytosol)

Subsystem: L-serine degradation